790_or_mb1_mdr_rdr_dp_mb2_lib_bz_fix (JorgeAEP/JorgeEspejel_MasterThesis): Pyrimidine catabolism
Organism: an organism or community that the file does not name
4 reactions and 3 genes.
The model file names no subsystems; reactions are grouped by the subsystem or pathway that their identifiers have in BiGG, VMH, KEGG or MetaCyc, so a group may be only a fragment of its pathway.

- 5,6-dihydrouracil + H2O -> N-Carbamoyl-beta-alanine + H+ in the cytosol. Dihydropyrimidinase (5,6-dihydrouracil) (EC 3.5.2.2), encoded by COMOFD_02901.
- 5,6-Dihydrothymine + H2O -> 3-Ureidoisobutyrate + H+ in the cytosol. Dihydropyrimidinase (dihydrothymine) (EC 3.5.2.2), encoded by COMOFD_02901.
- 5,6-dihydrouracil + NADP+ <-> H+ + NADPH + Uracil in the cytosol. Dihydrouracil dehydrogenase (NADP) (EC 1.3.1.2), encoded by COMOFD_02902 and COMOFD_02903.
- 5,6-Dihydrothymine + NADP+ <-> H+ + NADPH + Thymine in the cytosol. Dihydrothymin dehydrogenase (NADP) (EC 1.3.1.2), encoded by COMOFD_02902 and COMOFD_02903.

Genes: COMOFD_02901, COMOFD_02902, COMOFD_02903